Reactions with no subsystem in Pseudomonas putida (strain GB-1) (part 1 of 7)
Subsystem of Path2Models BMID000000140423, a genome-scale metabolic model of Pseudomonas putida (strain GB-1). It holds 903 reactions and 764 genes.

1. R05062, EC 1.1.2.8, 1.1.99.8
   prop-2-ynal + pyrroloquinoline quinol(3-) ⇌ prop-2-yn-1-ol + pyrroloquinoline quinone  (intracellular)
   Genes: PputGB1_3124 or PputGB1_3129

2. Cystathionine L-homocysteine-lyase (deaminating), EC 4.4.1.8
   H2O + cystathionine ⇌ homocysteine zwitterion + NH4(+) + pyruvate  (intracellular)
   Genes: PputGB1_3161

3. MNXR5580_i, EC 4.4.1.1
   NH4(+) + 2-oxobutanoate ⇌ L-homoserine zwitterion  (intracellular)
   Genes: MetaCyc_GIXB_4194_MONOMER

4. RXN-14049
   L-homoserine zwitterion ⇌ H(+) + 2-aminobut-2-enoate: C4H6NO2 + H2O  (intracellular)
   Genes: MetaCyc_GIXB_4194_MONOMER

5. RXN-14048
   L-cystathionine dizwitterion ⇌ H(+) + 2-aminobut-2-enoate: C4H6NO2 + L-cysteine zwitterion  (intracellular)
   Genes: MetaCyc_GIXB_4194_MONOMER

6. O3-acetyl-L-serine:thiosulfate 2-amino-2-carboxyethyltransferase (reducing, L-cysteine-forming), EC 2.5.1.47, 2.5.1.49, 4.2.99.8
   H(+) + thioredoxin + trioxidosulfanidosulfate(1-) + O-acetyl-L-serine zwitterion ⇌ thioredoxin disulfide + acetate + L-cysteine zwitterion + HSO(3)(-)  (intracellular)
   Genes: PputGB1_1255 or PputGB1_4092 or PputGB1_2012

7. citrate oxaloacetate-lyase (forming acetate from the pro-S carboxymethyl group of citrate), EC 4.1.3.6
   citrate ⇌ acetate + oxaloacetate  (intracellular)
   Genes: PputGB1_3765

8. MNXR32316_i, EC 2.1.1.152
   H(+) + S-adenosyl-L-homocysteine + acetate + precorrin-6A ⇌ precorrin-5(8-) + S-adenosyl-L-methionine + H2O  (intracellular)
   Genes: MetaCyc_GIXB_2200_MONOMER

9. MNXR19339_i, EC 2.1.1.100
   S-adenosyl-L-homocysteine + a protein c-terminal s-farnesyl-l-cysteine methyl ester ⇌ S-adenosyl-L-methionine + a protein c-terminal S-farnesyl-L-cysteine  (intracellular)
   Genes: MetaCyc_GIXB_26_MONOMER or MetaCyc_GIXB_1828_MONOMER

10. S-adenosyl-L-methionine:uroporphyrinogen-III C-methyltransferase, EC 2.1.1.107
   H(+) + S-adenosyl-L-homocysteine + precorrin-1(8-) ⇌ S-adenosyl-L-methionine + uroporphyrinogen III(8-)  (intracellular)
   Genes: MetaCyc_GIXB_4255_MONOMER

11. MNXR5286_i, EC 2.1.1.107
   H(+) + 2 S-adenosyl-L-homocysteine + precorrin-2(7-) ⇌ 2 S-adenosyl-L-methionine + uroporphyrinogen III(8-)  (intracellular)
   Genes: MetaCyc_GIXB_4255_MONOMER

12. MNXR57388_i, EC 2.1.1.173
   H(+) + N2-methylguanine2445 in 23S rRNA + S-adenosyl-L-homocysteine ⇌ guanine2445 in 23S rRNA + S-adenosyl-L-methionine  (intracellular)
   Genes: MetaCyc_GIXB_1659_MONOMER

13. S-Adenosyl-L-methionine:unsaturated-phospholipid methyltransferase (cyclizing), EC 2.1.1.79
   H(+) + S-adenosyl-L-homocysteine + a phospholipid cyclopropane fatty acid ⇌ a phospholipid olefinic fatty acid + S-adenosyl-L-methionine  (intracellular)
   Genes: MetaCyc_GIXB_2156_MONOMER or MetaCyc_GIXB_5500_MONOMER

14. MNXR56999_i, EC 2.1.1.34
   H(+) + a 2'-O-methylguanosine18 in tRNA + S-adenosyl-L-homocysteine ⇌ S-adenosyl-L-methionine + a guanosine18 in tRNA  (intracellular)
   Genes: MetaCyc_GIXB_4178_MONOMER

15. MNXR61903_i, EC 2.1.1.80
   S-adenosyl-L-methionine + peptidyl-glutamate ⇌ a protein-L-glutamate--O5-methyl-ester + S-adenosyl-L-homocysteine  (intracellular)
   Genes: MetaCyc_GIXB_1125_MONOMER or MetaCyc_GIXB_2203_MONOMER or MetaCyc_GIXB_4017_MONOMER

16. MNXR62022_i, EC 3.1.1.61
   methanol + peptidyl-glutamate ⇌ a protein-L-glutamate--O5-methyl-ester + H2O  (intracellular)
   Genes: MetaCyc_GIXB_1128_MONOMER or MetaCyc_GIXB_2204_MONOMER or MetaCyc_GIXB_3970_MONOMER

17. R02961, EC 2.1.1.72
   H(+) + DNA-6-Methyl-Amino-Purines + S-adenosyl-L-homocysteine ⇌ DNA-Adenines + S-adenosyl-L-methionine  (intracellular)
   Genes: MetaCyc_GIXB_1440_MONOMER

18. MNXR57577_i, EC 4.1.99.17
   3 H(+) + 5'-deoxyadenosine + formate + L-methionine zwitterion + 4-amino-2-methyl-5-phosphonatomethylpyrimidine(2-) + carbon monoxide ⇌ S-adenosyl-L-methionine + 5-amino-1-(5-phosphonato-D-ribosyl)imidazol-3-ium  (intracellular)
   Genes: MetaCyc_GIXB_5060_MONOMER

19. MNXR37817_i, EC 2.1.1.133
   S-adenosyl-L-homocysteine + cobalt-precorrin-5A ⇌ S-adenosyl-L-methionine + cobalt-precorrin-4  (intracellular)
   Genes: MetaCyc_GIXB_2590_MONOMER

20. MNXR37816_i, EC 2.1.1.131
   H(+) + S-adenosyl-L-methionine + cobalt-precorrin-3 ⇌ S-adenosyl-L-homocysteine + cobalt-precorrin-4  (intracellular)
   Genes: MetaCyc_GIXB_4965_MONOMER

21. MNXR57397_i, EC 2.1.1.187
   H(+) + N1-methylguanine745 in 23S rRNA + S-adenosyl-L-homocysteine ⇌ guanine745 in 23S rRNA + S-adenosyl-L-methionine  (intracellular)
   Genes: MetaCyc_GIXB_1159_MONOMER

22. MNXR57578_i, EC 4.1.99.19
   2 H(+) + 2-iminoacetate + 5'-deoxyadenosine + L-methionine zwitterion + 4-methylphenol + an oxidized electron acceptor ⇌ S-adenosyl-L-methionine + AH2 + L-tyrosine zwitterion  (intracellular)

23. succinate:acceptor oxidoreductase, EC 1.3.99.1
   AH2 + fumarate(2-) ⇌ succinate(2-) + an oxidized electron acceptor  (intracellular)
   Genes: PputGB1_3761 or PputGB1_3762 or PputGB1_3763 or PputGB1_3764 or MetaCyc_GIXB_2806_MONOMER or MetaCyc_GIXB_3274_MONOMER or MetaCyc_GIXB_3276_MONOMER or MetaCyc_GIXB_3824_MONOMER or MetaCyc_GIXB_3825_MONOMER

24. MNXR58323_i, EC 1.14.19.-, 1.14.19.6
   2 H2O + linoleate + an oxidized electron acceptor ⇌ AH2 + oleate + dioxygen  (intracellular)
   Genes: MetaCyc_GIXB_250_MONOMER

25. MNXR62680_i, EC 1.3.99.-
   AH2 + (2E)-3-[(3aS,4S,5R,7aS)-5-hydroxy-7a-methyl-1-oxo-octahydro-1H-inden-4-yl]prop-2-enoyl-CoA ⇌ 5-hydroxy-3-[(3aS,4S,5R,7aS)-7a-methyl-1,5-dioxo-octahydro-1H-inden-4-yl]propanoyl-CoA + an oxidized electron acceptor  (intracellular)

26. MNXR22342_i, EC 1.1.1.145
   H(+) + NADPH + 3-[(3aS,4S,7aS)-7a-methyl-1,5-dioxo-octahydro-1H-inden-4-yl]propanoyl-CoA ⇌ 5-hydroxy-3-[(3aS,4S,5R,7aS)-7a-methyl-1,5-dioxo-octahydro-1H-inden-4-yl]propanoyl-CoA + NADP(+)  (intracellular)

27. MNXR64075_i, EC 1.1.1.100
   H(+) + a cis,cis-delta11,23-3-oxo-C42:2-[acp] + NADPH ⇌ a cis,cis-delta11,23-3-hydroxyC42:2-[acp] + NADP(+)  (intracellular)
   Genes: MetaCyc_GIXB_643_MONOMER or MetaCyc_GIXB_1464_MONOMER or MetaCyc_GIXB_1530_MONOMER or MetaCyc_GIXB_1845_MONOMER

28. MNXR23874_i, EC 1.1.1.100
   H(+) + NADPH + a 3-oxo-dodecanoyl-[acp] ⇌ a (R)-3-hydroxydodecanoyl-[acp] + NADP(+)  (intracellular)
   Genes: MetaCyc_GIXB_643_MONOMER or MetaCyc_GIXB_1464_MONOMER or MetaCyc_GIXB_1530_MONOMER or MetaCyc_GIXB_1845_MONOMER

29. MNXR23875_i, EC 4.2.1.59
   H2O + a trans dodec-2-enoyl-[acp] ⇌ a (R)-3-hydroxydodecanoyl-[acp]  (intracellular)

30. MNXR63636_i, EC 1.2.1.76
   H(+) + NADPH + succinyl-CoA ⇌ CoA + 4-oxobutanoate + NADP(+)  (intracellular)
   Genes: MetaCyc_GIXB_246_MONOMER

31. MNXR64058_i, EC 1.1.1.100
   H(+) + a cis,cis-delta5,17-3-oxo-C36:2-[acp] + NADPH ⇌ a cis,cis-delta5,17-3-hydroxyC36:2[acp] + NADP(+)  (intracellular)
   Genes: MetaCyc_GIXB_643_MONOMER or MetaCyc_GIXB_1464_MONOMER or MetaCyc_GIXB_1530_MONOMER or MetaCyc_GIXB_1845_MONOMER

32. MNXR64025_i, EC 1.1.1.100
   H(+) + a cis,cis-delta17,35-3-oxo-C54:2-[acp] + NADPH ⇌ a cis,cis-delta17,35-3-hydroxyC54:2-[acp] + NADP(+)  (intracellular)
   Genes: MetaCyc_GIXB_643_MONOMER or MetaCyc_GIXB_1464_MONOMER or MetaCyc_GIXB_1530_MONOMER or MetaCyc_GIXB_1845_MONOMER

33. MNXR23871_i, EC 1.1.1.100
   H(+) + NADPH + a 3-oxo-decanoyl-[acp] ⇌ NADP(+) + an (R)-3-hydroxydecanoyl-[acp]  (intracellular)
   Genes: MetaCyc_GIXB_643_MONOMER or MetaCyc_GIXB_1464_MONOMER or MetaCyc_GIXB_1530_MONOMER or MetaCyc_GIXB_1845_MONOMER

34. MNXR20342_i, EC 4.2.1.59
   H2O + a trans-Δ2-decenoyl-[acp] ⇌ an (R)-3-hydroxydecanoyl-[acp]  (intracellular)
   Genes: MetaCyc_GIXB_3808_MONOMER

35. MNXR64037_i, EC 1.1.1.100
   H(+) + a cis,cis-delta9,21-3-oxo-C40:2-[acp] + NADPH ⇌ a cis,cis-delta9,21-3-hydroxyC40:2-[acp] + NADP(+)  (intracellular)
   Genes: MetaCyc_GIXB_643_MONOMER or MetaCyc_GIXB_1464_MONOMER or MetaCyc_GIXB_1530_MONOMER or MetaCyc_GIXB_1845_MONOMER

36. MNXR23868_i, EC 1.1.1.100
   H(+) + NADPH + a 3-oxo-octanoyl-[acp] ⇌ a (R)-3-hydroxyoctanoyl-[acp] + NADP(+)  (intracellular)
   Genes: MetaCyc_GIXB_643_MONOMER or MetaCyc_GIXB_1464_MONOMER or MetaCyc_GIXB_1530_MONOMER or MetaCyc_GIXB_1845_MONOMER

37. MNXR20007_i, EC 4.2.1.59
   H2O + a trans oct-2-enoyl-[acp] ⇌ a (R)-3-hydroxyoctanoyl-[acp]  (intracellular)

38. MNXR24442_i, EC 1.1.1.100
   NADPH + a 3-oxo-behenoyl-[acp] ⇌ NADP(+) + a (R)-3-hydroxybehenoyl-[acp]  (intracellular)
   Genes: MetaCyc_GIXB_643_MONOMER or MetaCyc_GIXB_1464_MONOMER or MetaCyc_GIXB_1530_MONOMER or MetaCyc_GIXB_1845_MONOMER

39. MNXR64011_i, EC 1.1.1.100
   H(+) + a cis,cis-delta13,31-3-oxo-C50:2-[acp] + NADPH ⇌ a cis,cis-delta13,31-3-hydroxy C50:2-[acp] + NADP(+)  (intracellular)
   Genes: MetaCyc_GIXB_643_MONOMER or MetaCyc_GIXB_1464_MONOMER or MetaCyc_GIXB_1530_MONOMER or MetaCyc_GIXB_1845_MONOMER

40. MNXR24130_i, EC 1.1.1.100
   H(+) + a 3-oxo-cis-Δ5-dodecenoyl-[acp] + NADPH ⇌ a 3R-hydroxy cis Δ5-dodecenoyl-[acp] + NADP(+)  (intracellular)
   Genes: MetaCyc_GIXB_643_MONOMER or MetaCyc_GIXB_1464_MONOMER or MetaCyc_GIXB_1530_MONOMER or MetaCyc_GIXB_1845_MONOMER

41. MNXR24131_i, EC 4.2.1.59
   a trans-Δ3-cis-Δ5-dodecenoyl-[acp] + H2O ⇌ a 3R-hydroxy cis Δ5-dodecenoyl-[acp]  (intracellular)

42. MNXR23878_i, EC 1.1.1.100
   H(+) + NADPH + a 3-oxo-myristoyl-[acp] ⇌ NADP(+) + an (3R)-3-hydroxymyristoyl-[acp]  (intracellular)
   Genes: MetaCyc_GIXB_643_MONOMER or MetaCyc_GIXB_1464_MONOMER or MetaCyc_GIXB_1530_MONOMER or MetaCyc_GIXB_1845_MONOMER

43. MNXR23879_i, EC 4.2.1.59
   H2O + a trans tetradec-2-enoyl-[acp] ⇌ an (3R)-3-hydroxymyristoyl-[acp]  (intracellular)
   Genes: MetaCyc_GIXB_1188_MONOMER

44. MNXR38093_i, EC 2.3.1.191
   H(+) + UDP-2,3-bis(3-hydroxytetradecanoyl)-D-glucosamine(2-) + holo-[acyl-carrier protein] ⇌ UDP-3-O-[(3R)-3-hydroxytetradecanoyl]-D-glucosamine(1-) + an (3R)-3-hydroxymyristoyl-[acp]  (intracellular)
   Genes: MetaCyc_GIXB_1187_MONOMER

45. MNXR38095_i, EC 2.3.1.129
   UDP-N-acetyl-alpha-D-glucosamine(2-) + an (3R)-3-hydroxymyristoyl-[acp] ⇌ UDP-3-O-[(3R)-3-hydroxytetradecanoyl]-N-acetyl-alpha-D-glucosamine + holo-[acyl-carrier protein]  (intracellular)
   Genes: MetaCyc_GIXB_1189_MONOMER

46. MNXR37884_i, EC 2.3.1.41
   CO(2) + a 3-oxo-myristoyl-[acp] + holo-[acyl-carrier protein] ⇌ a dodecanoyl-[acp] + a malonyl-[acp]  (intracellular)
   Genes: MetaCyc_GIXB_4004_MONOMER or MetaCyc_GIXB_4122_MONOMER

47. MNXR37881_i, EC 2.3.1.41
   CO(2) + a 3-oxo-octanoyl-[acp] + holo-[acyl-carrier protein] ⇌ a malonyl-[acp] + a hexanoyl-[acp]  (intracellular)
   Genes: MetaCyc_GIXB_4004_MONOMER or MetaCyc_GIXB_4122_MONOMER

48. MNXR24531_i, EC 2.3.1.41
   CoA + CO(2) + a 3-oxo-behenoyl-[acp] ⇌ icosanoyl-CoA(4-) + a malonyl-[acp]  (intracellular)
   Genes: MetaCyc_GIXB_4004_MONOMER or MetaCyc_GIXB_4122_MONOMER

49. MNXR37882_i, EC 2.3.1.41
   CO(2) + a 3-oxo-decanoyl-[acp] + holo-[acyl-carrier protein] ⇌ an octanoyl-[acp] + a malonyl-[acp]  (intracellular)
   Genes: MetaCyc_GIXB_4004_MONOMER or MetaCyc_GIXB_4122_MONOMER

50. MNXR63794_i, EC 2.3.1.41
   H(+) + an octanoyl-[acp] + malonyl-CoA ⇌ CoA + CO(2) + a 3-oxo-decanoyl-[acp]  (intracellular)
   Genes: MetaCyc_GIXB_4004_MONOMER or MetaCyc_GIXB_4122_MONOMER

51. 3-methyl-2-oxobutanoate:[dihydrolipoyllysine-residue (2-methylpropanoyl)transferase] lipoyllysine 2-oxidoreductase (decarboxylating, acceptor-2-methylpropanoylating), EC 1.2.4.4
   H(+) + 3-methyl-2-oxobutanoate + Enzyme N6-(lipoyl)lysine ⇌ CO(2) + [Dihydrolipoyllysine-residue (2-methylpropanoyl)transferase] S-(2-methylpropanoyl)dihydrolipoyllysine  (intracellular)
   Genes: PputGB1_3962 or PputGB1_3963

52. (S)-3-Methyl-2-oxopentanoate:[dihydrolipoyllysine-residue (2-methylpropanoyl)transferase] lipoyllysine 2-oxidoreductase (decarboxylating, acceptor-2-methylpropanoylating), EC 1.2.4.4
   H(+) + (S)-3-methyl-2-oxovalerate + Enzyme N6-(lipoyl)lysine ⇌ CO(2) + [Dihydrolipoyllysine-residue (2-methylpropanoyl)transferase] S-(2-methylbutanoyl)dihydrolipoyllysine  (intracellular)
   Genes: PputGB1_3962 or PputGB1_3963

53. 4-methyl-2-oxopentanoate:[dihydrolipoyllysine-residue (2-methylpropanoyl)transferase] lipoyllysine 2-oxidoreductase (decarboxylating, acceptor-2-methylpropanoylating), EC 1.2.4.4
   H(+) + 4-methyl-2-oxopentanoate + Enzyme N6-(lipoyl)lysine ⇌ CO(2) + [Dihydrolipoyllysine-residue (2-methylpropanoyl)transferase] S-(3-methylbutanoyl)dihydrolipoyllysine  (intracellular)
   Genes: PputGB1_3962 or PputGB1_3963

54. pyruvate:NAD+ 2-oxidoreductase (CoA-acetylating), EC 1.2.1.-, 1.2.1.51, 1.2.4.1, 1.8.1.4, 2.3.1.12
   CoA + pyruvate + NAD(+) ⇌ NADH(2-) + CO(2) + acetyl-CoA(4-)  (intracellular)
   Genes: PputGB1_0366 or PputGB1_0367 or PputGB1_0598 or PputGB1_0599 or PputGB1_0600 or PputGB1_3758 or PputGB1_3965 or PputGB1_5416 or MetaCyc_GIXB_375_MONOMER

55. Acetyl-CoA:carbon-dioxide ligase (ADP-forming), EC 6.4.1.2
   acetyl-CoA(4-) + Carboxybiotin-carboxyl-carrier protein ⇌ malonyl-CoA(5-) + Holo-[carboxylase]  (intracellular)
   Genes: PputGB1_0603 or PputGB1_0604 or PputGB1_1162 or PputGB1_1530

56. biotin-carboxyl-carrier-protein:carbon-dioxide ligase (ADP-forming), EC 6.3.4.14
   ATP + bicarbonate + Holo-[carboxylase] ⇌ Carboxybiotin-carboxyl-carrier protein + ADP + phosphate  (intracellular)
   Genes: PputGB1_0603 or PputGB1_0604 or PputGB1_1162 or PputGB1_1530

57. MNXR55229_i
   3 H(+) + acetyl-CoA(4-) + 3-hydroxyadipyl-CoA ⇌ CoA + 2-[(1R,6S)-1,6-dihydroxycyclohexa-2,4-dien-1-yl]acetyl-coA + 2 H2O  (intracellular)
   Genes: MetaCyc_GIXB_1894_MONOMER or MetaCyc_GIXB_2234_MONOMER or MetaCyc_GIXB_2240_MONOMER or MetaCyc_GIXB_2497_MONOMER or MetaCyc_GIXB_2672_MONOMER or MetaCyc_GIXB_4475_MONOMER

58. MNXR22346_i, EC 3.1.2.-
   H2O + 3-[(3aS,4S,5R,7aS)-5-hydroxy-7a-methyl-1-oxo-octahydro-1H-inden-4-yl]-3-oxopropanoyl-CoA ⇌ H(+) + 3-[(3aS,4S,5R,7aS)-5-hydroxy-7a-methyl-1-oxo-octahydro-1H-indene-4-carboxylate + acetyl-CoA(4-)  (intracellular)

59. MNXR62395_i, EC 2.3.1.194
   H(+) + acetyl-CoA(4-) + malonyl-CoA ⇌ CoA + CO(2) + acetoacetyl-CoA  (intracellular)
   Genes: MetaCyc_GIXB_2852_MONOMER

60. MNXR61848_i, EC 6.2.1.16
   diphosphate(3-) + AMP + acetoacetyl-CoA ⇌ CoA + acetoacetate + ATP  (intracellular)
   Genes: MetaCyc_GIXB_2852_MONOMER

61. MNXR64155_i, EC 2.8.3.5
   acetoacetate + succinyl-CoA ⇌ succinate(2-) + acetoacetyl-CoA  (intracellular)
   Genes: MetaCyc_GIXB_2793_MONOMER or MetaCyc_GIXB_2794_MONOMER or MetaCyc_GIXB_3654_MONOMER

62. MNXR61623_i, EC 2.8.3.9
   acetoacetate + butanoyl-CoA ⇌ butyrate + acetoacetyl-CoA  (intracellular)

63. MNXR61851_i, EC 2.3.1.9
   CoA + acetoacetyl-CoA ⇌ 2 acetyl-CoA(4-)  (intracellular)
   Genes: MetaCyc_GIXB_644_MONOMER or MetaCyc_GIXB_1892_MONOMER or MetaCyc_GIXB_2209_MONOMER or MetaCyc_GIXB_4707_MONOMER

64. MNXR63950_i, EC 2.3.1.16, 2.3.1.n11
   CoA + 3-oxo-5,6-dehydrosuberyl-CoA ⇌ acetyl-CoA(4-) + 2,3-dehydroadipyl-CoA  (intracellular)
   Genes: MetaCyc_GIXB_4515_MONOMER

65. MNXR63951_i, EC 4.2.1.17
   H2O + 2,3-dehydroadipyl-CoA ⇌ 3-hydroxyadipyl-CoA  (intracellular)
   Genes: MetaCyc_GIXB_1458_MONOMER or MetaCyc_GIXB_1894_MONOMER or MetaCyc_GIXB_2234_MONOMER or MetaCyc_GIXB_2240_MONOMER or MetaCyc_GIXB_2497_MONOMER or MetaCyc_GIXB_2673_MONOMER or MetaCyc_GIXB_2686_MONOMER or MetaCyc_GIXB_3691_MONOMER or MetaCyc_GIXB_4475_MONOMER

66. MNXR63875_i, EC 6.4.1.2
   a biotinylated [BCCP dimer] + malonyl-CoA ⇌ a carboxylated-biotinylated [BCCP dimer] + acetyl-CoA(4-)  (intracellular)
   Genes: MetaCyc_GIXB_1577_MONOMER

67. MNXR20175_i, EC 6.3.4.14
   H(+) + a carboxylated-biotinylated [BCCP dimer] + ADP + phosphate ⇌ ATP + bicarbonate + a biotinylated [BCCP dimer]  (intracellular)
   Genes: MetaCyc_GIXB_620_MONOMER

68. MNXR61852_i, EC 6.4.1.2
   H(+) + ADP + phosphate + malonyl-CoA ⇌ acetyl-CoA(4-) + ATP + bicarbonate  (intracellular)
   Genes: MetaCyc_GIXB_620_MONOMER or MetaCyc_GIXB_621_MONOMER or MetaCyc_GIXB_1577_MONOMER

69. MNXR62080_i, EC 6.4.1.3
   H(+) + ADP + phosphate + (S)-methylmalonyl-CoA ⇌ ATP + bicarbonate + propanoyl-CoA  (intracellular)
   Genes: MetaCyc_GIXB_3725_MONOMER

70. MNXR6776_i, EC 4.1.1.31
   oxaloacetate + phosphate ⇌ bicarbonate + phosphoenolpyruvate  (intracellular)
   Genes: MetaCyc_GIXB_1140_MONOMER

71. R07641, EC 6.3.4.16, 6.3.5.5
   2 H(+) + carbamoyl phosphate(2-) + 2 ADP + phosphate ⇌ NH4(+) + 2 ATP + bicarbonate  (intracellular)
   Genes: MetaCyc_GIXB_3727_MONOMER or MetaCyc_GIXB_4807_MONOMER or MetaCyc_GIXB_4808_MONOMER

72. MNXR61460_i, EC 1.2.1.27
   H(+) + NADH(2-) + bicarbonate + propanoyl-CoA ⇌ CoA + H2O + 2-methyl-3-oxopropanoate + NAD(+)  (intracellular)
   Genes: MetaCyc_GIXB_659_MONOMER or MetaCyc_GIXB_4743_MONOMER

73. 2-Propyn-1-al:NAD+ oxidoreductase, EC 1.2.1.3
   H2O + prop-2-ynal + NAD(+) ⇌ 2 H(+) + NADH(2-) + propynoate  (intracellular)
   Genes: PputGB1_0590 or PputGB1_2186 or PputGB1_3123 or PputGB1_5310

74. 2-Oxoglutarate dehydrogenase complex, EC 1.2.1.52, 1.2.4.2, 1.8.1.4, 2.3.1.61
   CoA + 2-oxoglutarate + NAD(+) ⇌ NADH(2-) + CO(2) + succinyl-CoA(5-)  (intracellular)
   Genes: PputGB1_3758 or PputGB1_3759 or PputGB1_3760 or PputGB1_3965 or PputGB1_5416

75. 2-oxoglutarate:[dihydrolipoyllysine-residue succinyltransferase]-lipoyllysine 2-oxidoreductase (decarboxylating, acceptor-succinylating), EC 1.2.4.2
   2 H(+) + 2-oxoglutarate + Enzyme N6-(lipoyl)lysine ⇌ CO(2) + [Dihydrolipoyllysine-residue succinyltransferase] S-succinyldihydrolipoyllysine  (intracellular)
   Genes: PputGB1_3758 or PputGB1_3759 or PputGB1_3760 or PputGB1_3965 or PputGB1_5416

76. R09094
   H(+) + formate ⇌ CO(2) + H2  (intracellular)
   Genes: PputGB1_0531 or PputGB1_0532 or PputGB1_0533 or PputGB1_0534 or PputGB1_1807 or PputGB1_1808 or PputGB1_1809 or PputGB1_1810 or MetaCyc_GIXB_3756_MONOMER

77. RXN-13158.c, EC 1.1.1.85
   NAD(+) + (2R,3S)-3-isopropylmalate(2-) ⇌ NADH(2-) + CO(2) + 4-methyl-2-oxopentanoate  (intracellular)
   Genes: PputGB1_1519 or MetaCyc_GIXB_1566_MONOMER

78. MNXR61998_i, EC 1.2.4.4
   H(+) + 4-methyl-2-oxopentanoate + an [apo BCAA dehydrogenase E2 protein] N6-lipoyl-L-lysine ⇌ a [apo BCAA dehydrogenase E2 protein] N6-S-[3-methylbutanoyl]dihydrolipoyl-L-lysine + CO(2)  (intracellular)
   Genes: MetaCyc_GIXB_4026_MONOMER

79. MNXR22038_i
   H(+) + a reduced hydrogenase 3 + CO(2) ⇌ an oxidized hydrogenase 3 + formate  (intracellular)
   Genes: MetaCyc_GIXB_550_MONOMER or MetaCyc_GIXB_551_MONOMER or MetaCyc_GIXB_1858_MONOMER or MetaCyc_GIXB_1860_MONOMER or MetaCyc_GIXB_1861_MONOMER

80. MNXR62576_i
   2 H(+) + a reduced hydrogenase 3 ⇌ an oxidized hydrogenase 3 + H2  (intracellular)

81. Formyl-L-methionyl peptide amidohydrolase, EC 3.5.1.88
   H2O + formyl-L-methionyl peptide ⇌ H(+) + formate + methionyl peptide  (intracellular)
   Genes: MetaCyc_GIXB_84_MONOMER or MetaCyc_GIXB_4136_MONOMER

82. MNXR63351_i
   2 H(+) + H2O + dioxygen + 4-Imidazolone-5-propanoate ⇌ NH4(+) + formate + 4-oxoglutaramate  (intracellular)

83. MNXR20824_i, EC 3.5.4.n2
   H2O + GTP ⇌ H(+) + diphosphate(3-) + 7,8-dihydro-D-neopterin 2',3'-cyclic phosphate(1-) + formate  (intracellular)
   Genes: MetaCyc_GIXB_5497_MONOMER

84. MNXR22864_i
   H2O + formyl-isoglutamine ⇌ formate + L-isoglutamine  (intracellular)

85. GTP 7,8-8,9-dihydrolase, EC 3.5.4.16
   H2O + GTP ⇌ H(+) + formate + 7,8-dihydroneopterin 3'-triphosphate(4-)  (intracellular)
   Genes: MetaCyc_GIXB_5497_MONOMER or MetaCyc_GIXB_1436_MONOMER

86. glycinamide ribonucleotide transformylase, EC 2.1.2.-
   H(+) + N(2)-formyl-N(1)-(5-phospho-D-ribosyl)glycinamide(2-) + ADP + phosphate ⇌ ATP + formate + N(1)-(5-phospho-D-ribosyl)glycinamide(1-)  (intracellular)
   Genes: MetaCyc_GIXB_1293_MONOMER

87. formate:acceptor oxidoreductase, EC 1.1.99.33
   H(+) + formate + an oxidized electron acceptor ⇌ CO(2) + AH2  (intracellular)
   Genes: MetaCyc_GIXB_550_MONOMER or MetaCyc_GIXB_551_MONOMER or MetaCyc_GIXB_1858_MONOMER or MetaCyc_GIXB_1860_MONOMER or MetaCyc_GIXB_1861_MONOMER

88. MNXR62255_i
   2 H(+) + ascorbate + an oxidized electron acceptor ⇌ AH2 + Ascorbate radical  (intracellular)

89. MNXR62777_i, EC 1.3.99.-
   H(+) + AH2 + N-methylmyosmine ⇌ (S)-nicotine + an oxidized electron acceptor  (intracellular)

90. MNXR62780_i
   H2O + an oxidized electron acceptor + 4-oxo-4-(pyridin-3-yl)butanoate ⇌ AH2 + 4-(6-hydroxypyridin-3-yl)-4-oxobutanoate  (intracellular)

91. MNXR63289_i
   H(+) + 2-acetyllactate + an oxidized electron acceptor ⇌ CO(2) + butane-2,3-dione + AH2  (intracellular)

92. NADH:acceptor oxidoreductase, EC 1.6.99.3, 1.6.99.5
   H(+) + NADH(2-) + an oxidized electron acceptor ⇌ AH2 + NAD(+)  (intracellular)
   Genes: MetaCyc_GIXB_3754_MONOMER or MetaCyc_GIXB_3757_MONOMER or MetaCyc_GIXB_3759_MONOMER or MetaCyc_GIXB_3761_MONOMER or MetaCyc_GIXB_3762_MONOMER or MetaCyc_GIXB_3763_MONOMER or MetaCyc_GIXB_1859_MONOMER or MetaCyc_GIXB_1904_MONOMER or MetaCyc_GIXB_3755_MONOMER or MetaCyc_GIXB_3758_MONOMER or MetaCyc_GIXB_3760_MONOMER or MetaCyc_GIXB_3764_MONOMER or MetaCyc_GIXB_3765_MONOMER or MetaCyc_GIXB_3766_MONOMER

93. D-amino-acid:(acceptor) oxidoreductase (deaminating), EC 1.4.99.1
   H2O + a D-amino acid + an oxidized electron acceptor ⇌ H(+) + NH4(+) + AH2 + a 2-oxocarboxylate  (intracellular)
   Genes: MetaCyc_GIXB_3941_MONOMER or MetaCyc_GIXB_5407_MONOMER

94. D-Gluconate:acceptor 2-oxidoreductase, EC 1.1.99.3
   AH2 + 2-dehydro-D-gluconate ⇌ D-gluconate + an oxidized electron acceptor  (intracellular)
   Genes: MetaCyc_GIXB_2354_MONOMER or MetaCyc_GIXB_2621_MONOMER or MetaCyc_GIXB_2622_MONOMER or MetaCyc_GIXB_2623_MONOMER or MetaCyc_GIXB_3861_MONOMER

95. MNXR62055_i, EC 1.14.-.-
   H2O + 3-demethylubiquinol-8 + an oxidized electron acceptor ⇌ 5-methoxy-2-methyl-3-octaprenylhydroquinone + AH2 + dioxygen  (intracellular)
   Genes: MetaCyc_GIXB_5341_MONOMER

96. MNXR36762_i, EC 2.1.1.201
   H(+) + 5-methoxy-2-methyl-3-octaprenylhydroquinone + S-adenosyl-L-homocysteine ⇌ S-adenosyl-L-methionine + 6-methoxy-2-octaprenylhydroquinone  (intracellular)
   Genes: MetaCyc_GIXB_5146_MONOMER

97. MNXR36761_i, EC 1.14.13.-
   H2O + NADP(+) + 6-methoxy-2-octaprenylhydroquinone ⇌ H(+) + 2-methoxy-6-(all-trans-octaprenyl)phenol + dioxygen + NADPH  (intracellular)
   Genes: MetaCyc_GIXB_5343_MONOMER

98. MNXR26467_i, EC 1.7.3.3
   H(+) + urate + H2O + dioxygen ⇌ 5-hydroxyisouric acid + hydrogen peroxide  (intracellular)
   Genes: MetaCyc_GIXB_2822_MONOMER

99. MNXR24262_i, EC 1.1.3.-
   (R)-2-hydroxyglutarate + dioxygen ⇌ 2-oxoglutarate + hydrogen peroxide  (intracellular)
   Genes: MetaCyc_GIXB_2930_MONOMER

100. MNXR62712_i, EC 2.6.1.-
   H(+) + 2-oxoglutarate + an aminated amine donor ⇌ L-glutamate + a deaminated amine donor  (intracellular)

101. MNXR63637_i, EC 2.6.1.-
   H(+) + an aminated amine donor + vanillin ⇌ vanillylamine + a deaminated amine donor  (intracellular)
   Genes: MetaCyc_GIXB_932_MONOMER or MetaCyc_GIXB_1838_MONOMER or MetaCyc_GIXB_3306_MONOMER or MetaCyc_GIXB_5326_MONOMER

102. MNXR61606_i, EC 2.6.1.57
   2-oxoglutarate + aromatic amino acid ⇌ L-glutamate + an aromatic oxo-acid  (intracellular)
   Genes: MetaCyc_GIXB_2386_MONOMER

103. MNXR63614_i, EC 6.3.5.11
   2 H2O + 2 ATP + 2 L-glutamine zwitterion + cobyrinate ⇌ 3 H(+) + 2 ADP + 2 L-glutamate + 2 phosphate + cob(II)yrinic acid a,c diamide(4-)  (intracellular)
   Genes: MetaCyc_GIXB_1303_MONOMER or MetaCyc_GIXB_2109_MONOMER or MetaCyc_GIXB_3967_MONOMER or MetaCyc_GIXB_3975_MONOMER or MetaCyc_GIXB_4242_MONOMER or MetaCyc_GIXB_5205_MONOMER or MetaCyc_GIXB_5525_MONOMER

104. MNXR62101_i, EC 1.16.8.1
   3 H(+) + flavin mononucleotide + 2 cob(I)yrinate a,c-diamide ⇌ FMNH2 + 2 cob(II)yrinic acid a,c diamide(4-)  (intracellular)
   Genes: MetaCyc_GIXB_1304_MONOMER

105. nitrilotriacetate,FMNH2:oxygen oxidoreductase (glyoxylate-forming), EC 1.14.14.10
   H2O + ammoniodiacetate + flavin mononucleotide + glyoxylate ⇌ FMNH2 + dioxygen + nitrilotriacetate  (intracellular)
   Genes: MetaCyc_GIXB_2575_MONOMER

106. MNXR23444_i, EC 1.14.99.40
   H(+) + NADH(2-) + FMNH2 + dioxygen ⇌ 5,6-dimethylbenzimidazole + D-erythrose 4-phosphate(2-) + unknown + NAD(+)  (intracellular)
   Genes: MetaCyc_GIXB_1304_MONOMER

107. MNXR24134_i
   selenophosphate + tRNA containing 5-methylaminomethyl-2-thiouridylate ⇌ tRNA containing 5-methylaminomethyl-2-selenouridine + unknown  (intracellular)
   Genes: MetaCyc_GIXB_893_MONOMER

108. L-Histidinol:NAD+ oxidoreductase, EC 1.1.1.23
   3 H(+) + 2 NADH(2-) + L-histidine zwitterion ⇌ L-histidinol(1+) + H2O + 2 NAD(+)  (intracellular)
   Genes: PputGB1_0973 or MetaCyc_GIXB_1004_MONOMER

109. MNXR61625_i
   CoA + 2-oxoglutarate + NAD(+) ⇌ NADH(2-) + CO(2) + succinyl-CoA  (intracellular)
   Genes: MetaCyc_GIXB_3821_MONOMER

110. MNXR61879_i, EC 2.3.1.109
   H(+) + CoA + N(2)-(3-carboxylatopropionyl)-L-arginine(1-) ⇌ L-argininium(1+) + succinyl-CoA  (intracellular)
   Genes: MetaCyc_GIXB_4054_MONOMER or MetaCyc_GIXB_4055_MONOMER

111. MNXR63343_i, EC 2.3.1.109
   H(+) + N(2)-succinyl-L-ornithinate(1-) + CoA ⇌ L-ornithinium(1+) + succinyl-CoA  (intracellular)
   Genes: MetaCyc_GIXB_4054_MONOMER or MetaCyc_GIXB_4055_MONOMER

112. MNXR64187_i, EC 6.2.1.5
   ADP + phosphate + succinyl-CoA ⇌ CoA + succinate(2-) + ATP  (intracellular)
   Genes: MetaCyc_GIXB_3819_MONOMER or MetaCyc_GIXB_3820_MONOMER

113. MNXR55084_i, EC 1.4.3.-, 1.4.3.16
   H(+) + succinate(2-) + Iminoaspartate ⇌ L-aspartate(1-) + fumarate(2-)  (intracellular)
   Genes: MetaCyc_GIXB_4462_MONOMER

114. MNXR20784_i, EC 6.3.4.5
   H(+) + canavaninosuccinate + diphosphate(3-) + AMP ⇌ O-ureidohomoserine + ATP + L-aspartate(1-)  (intracellular)
   Genes: MetaCyc_GIXB_4401_MONOMER

115. MNXR23556_i, EC 2.1.3.-
   carbamoyl phosphate(2-) + L-canaline ⇌ O-ureidohomoserine + phosphate  (intracellular)
   Genes: MetaCyc_GIXB_1030_MONOMER or MetaCyc_GIXB_4410_MONOMER

116. N-Acyl-L-aspartate amidohydrolase, EC 3.5.1.15
   H2O + N-acyl-L-aspartic acid ⇌ L-aspartate(1-) + fatty acid anion  (intracellular)
   Genes: MetaCyc_GIXB_4385_MONOMER

117. 1,2-Diacyl-sn-glycerol acylhydrolase, EC 3.1.1.-, 3.1.1.3
   H2O + 1,2-diacyl-sn-glycerol ⇌ H(+) + 2-acylglycerol + fatty acid anion  (intracellular)

118. MNXR63184_i
   2-acylglycerol ⇌ a monoacylglycerol  (intracellular)

119. aldehyde:NADP+ oxidoreductase, EC 1.2.1.4, 1.2.1.5
   H2O + aldehyde + NADP(+) ⇌ 2 H(+) + NADPH + fatty acid anion  (intracellular)
   Genes: MetaCyc_GIXB_607_MONOMER or MetaCyc_GIXB_771_MONOMER or MetaCyc_GIXB_1925_MONOMER or MetaCyc_GIXB_2246_MONOMER or MetaCyc_GIXB_2285_MONOMER or MetaCyc_GIXB_2322_MONOMER or MetaCyc_GIXB_2374_MONOMER or MetaCyc_GIXB_2553_MONOMER or MetaCyc_GIXB_2686_MONOMER or MetaCyc_GIXB_2763_MONOMER or MetaCyc_GIXB_3080_MONOMER or MetaCyc_GIXB_3158_MONOMER or MetaCyc_GIXB_3179_MONOMER or MetaCyc_GIXB_3300_MONOMER or MetaCyc_GIXB_3305_MONOMER or MetaCyc_GIXB_3309_MONOMER or MetaCyc_GIXB_3571_MONOMER or MetaCyc_GIXB_4179_MONOMER or MetaCyc_GIXB_4205_MONOMER or MetaCyc_GIXB_5255_MONOMER or MetaCyc_GIXB_5395_MONOMER or MetaCyc_GIXB_5415_MONOMER

120. Monocarboxylic acid amide amidohydrolase, EC 3.5.1.4
   H2O + monocarboxylic acid amide ⇌ H(+) + NH4(+) + fatty acid anion  (intracellular)
   Genes: MetaCyc_GIXB_681_MONOMER or MetaCyc_GIXB_2275_MONOMER or MetaCyc_GIXB_2810_MONOMER or MetaCyc_GIXB_2897_MONOMER or MetaCyc_GIXB_969_MONOMER

121. Alkanal,reduced-FMN:oxygen oxidoreductase (1-hydroxylating, luminescing), EC 1.14.14.3
   2 H(+) + H2O + hnu + flavin mononucleotide + fatty acid anion ⇌ FMNH2 + aldehyde + dioxygen  (intracellular)
   Genes: MetaCyc_GIXB_103_MONOMER or MetaCyc_GIXB_1849_MONOMER or MetaCyc_GIXB_2325_MONOMER or MetaCyc_GIXB_2737_MONOMER or MetaCyc_GIXB_3374_MONOMER